One subsystem of SRR9274875.asm1 (Gibbons-Lab/2021_microbiome_course_data), a genome-scale metabolic model of an organism or community that the file does not name: 3 reactions and 3 genes.
The model file names no subsystems; reactions are grouped by the subsystem or pathway that their identifiers have in BiGG, VMH, KEGG or MetaCyc, so a group may be only a fragment of its pathway.

- 2-(alpha-Hydroxyethyl)thiamine diphosphate + Pyruvate -> (S)-2-Acetolactate + Thiamine diphosphate in the cytosol. Acetolactate synthase (step 2), encoded by k141_51_308 or k141_51_309.
- (S)-2-Aceto-2-hydroxybutanoate -> (R)-3-Hydroxy-3-methyl-2-oxopentanoate in the cytosol. Ketol-acid reductoisomerase, encoded by k141_0_94.
- (R)-3-Hydroxy-3-methyl-2-oxopentanoate + H+ + NADPH -> (R)-2,3-Dihydroxy-3-methylpentanoate + NADP+ in the cytosol. Ketol-acid reductoisomerase, (R)-2,3-Dihydroxy-3-methylpentanoate forming, encoded by k141_0_94.

Genes: k141_51_308, k141_51_309, k141_0_94

Subsystem: Amino acid metabolism: Valine, Leucine and Isoleucine biosynthesis